A KEGG organism pathway
Organism: Pedobacter sp. WC2423 (Prokaryotes > Bacteria > Bacteroidota > Pedobacter)
Projected from a reference pathway through KEGG orthologs, so not all of it need apply to this organism.
Only part of this genome's gene assignments is listed here.

## Reactions
4-Hydroxy-2-oxopentanoate => Pyruvate + Acetaldehyde. Acetaldehyde + Pyruvate <=> 4-Hydroxy-2-oxopentanoate (R00750, EC 4.1.3.39). Catalysed by 4-hydroxy 2-oxovalerate aldolase: AB3G38_01405.
p-Tolualdehyde => Toluate. p-Tolualdehyde + NADP+ + H2O <=> Toluate + NADPH + H+ (R05289, EC 1.2.1.28). Catalysed by benzaldehyde dehydrogenase (NAD): AB3G38_11800.
2-Methylbenzaldehyde => o-Toluate. 2-Methylbenzaldehyde + NADP+ + H2O <=> o-Toluate + NADPH + H+ (R05663, EC 1.2.1.28). Catalysed by benzaldehyde dehydrogenase (NAD): AB3G38_11800.
3-Methylbenzaldehyde => m-Methylbenzoate. 3-Methylbenzaldehyde + NADP+ + H2O <=> m-Methylbenzoate + NADPH + H+ (R05664, EC 1.2.1.28). Catalysed by benzaldehyde dehydrogenase (NAD): AB3G38_11800.
Benzaldehyde => Benzoate. Benzaldehyde + NAD+ + H2O <=> Benzoate + NADH + H+ (R01419, EC 1.2.1.28). Catalysed by benzaldehyde dehydrogenase (NAD): AB3G38_11800.
3-Hydroxybenzaldehyde => 3-Hydroxybenzoate. 3-Hydroxybenzaldehyde + NAD+ + H2O <=> 3-Hydroxybenzoate + NADH + H+ (R07667, EC 1.2.1.28). Catalysed by benzaldehyde dehydrogenase (NAD): AB3G38_11800.
epsilon-Caprolactone => 6-Hydroxyhexanoic acid. epsilon-Caprolactone + H2O <=> 6-Hydroxyhexanoic acid (R03751, EC 3.1.1.17). Catalysed by gluconolactonase: AB3G38_24080.

Name of this pathway: Degradation of aromatic compounds - Pedobacter sp. WC2423
KEGG pathway pedo01220
Class: Pathway map

Microorganisms are known to be capable of degrading diverse chemical substances including man-made chemicals in the environment that are mostly aromatic compounds. This diagram illustrates combination patterns of reaction modules for biodegradation of aromatic compounds, consisting of three main types of ring dihydroxylation modules, followed by meta- or ortho-cleavage modules, together with an optional preprocessing module for converting methyl group to carboxyl group on the aromatic ring.
